Pathway: Valine, leucine and isoleucine degradation - Escherichia coli LY180
KEGG pathway ecol00280
Organism: Escherichia coli LY180 (Prokaryotes > Bacteria > Enterobacteria > Escherichia)
Derived from the reference map by orthology, which does not show that the pathway is active here.
Class: Metabolism > Amino acid metabolism

[Reactions]
L-Leucine <=> 4-Methyl-2-oxopentanoate. L-Leucine + 2-Oxoglutarate <=> 4-Methyl-2-oxopentanoate + L-Glutamate (R01090, EC 2.6.1.42). Catalysed by branched-chain amino acid aminotransferase: LY180_19525.
Enzyme N6-(dihydrolipoyl)lysine => Enzyme N6-(lipoyl)lysine. Enzyme N6-(dihydrolipoyl)lysine + NAD+ <=> Enzyme N6-(lipoyl)lysine + NADH + H+ (R07618, EC 1.8.1.4). Catalysed by dihydrolipoyl dehydrogenase: LY180_00560.
(R)-Methylmalonyl-CoA <=> Succinyl-CoA (R00833, EC 5.4.99.2). Catalysed by methylmalonyl-CoA mutase: LY180_15010.
2-Methylbut-2-enoyl-CoA => (2S,3S)-3-Hydroxy-2-methylbutanoyl-CoA. (2S,3S)-3-Hydroxy-2-methylbutanoyl-CoA <=> 2-Methylbut-2-enoyl-CoA + H2O (R04204, EC 4.2.1.17). Catalysed by enoyl-CoA hydratase: LY180_07285; 3-hydroxyacyl-CoA dehydrogenase / enoyl-CoA hydratase / 3-hydroxybutyryl-CoA epimerase: fadJ (LY180_12120); 3-hydroxyacyl-CoA dehydrogenase / enoyl-CoA hydratase / 3-hydroxybutyryl-CoA epimerase / enoyl-CoA isomerase: fadB (LY180_19920).
(2S,3S)-3-Hydroxy-2-methylbutanoyl-CoA <=> 2-Methylacetoacetyl-CoA. (2S,3S)-3-Hydroxy-2-methylbutanoyl-CoA + NAD+ <=> 2-Methylacetoacetyl-CoA + NADH + H+ (R04203, EC 1.1.1.35). Catalysed by 3-hydroxyacyl-CoA dehydrogenase / enoyl-CoA hydratase / 3-hydroxybutyryl-CoA epimerase: fadJ; 3-hydroxyacyl-CoA dehydrogenase / enoyl-CoA hydratase / 3-hydroxybutyryl-CoA epimerase / enoyl-CoA isomerase: fadB.
2-Methylacetoacetyl-CoA => Propanoyl-CoA + Acetyl-CoA. Propanoyl-CoA + Acetyl-CoA <=> CoA + 2-Methylacetoacetyl-CoA (R00927, EC 2.3.1.16). Catalysed by acetyl-CoA acyltransferase: fadI (LY180_12125), fadA (LY180_19915).
Acetyl-CoA <=> Acetoacetyl-CoA. 2 Acetyl-CoA <=> CoA + Acetoacetyl-CoA (R00238, EC 2.3.1.16, 2.3.1.9). Catalysed by acetyl-CoA C-acetyltransferase: LY180_14600; acetyl-CoA acyltransferase: fadI, fadA.
2-Methylprop-2-enoyl-CoA => (S)-3-Hydroxyisobutyryl-CoA. 2-Methylprop-2-enoyl-CoA + H2O <=> (S)-3-Hydroxyisobutyryl-CoA (R04224, EC 4.2.1.17). Catalysed by enoyl-CoA hydratase: LY180_07285; 3-hydroxyacyl-CoA dehydrogenase / enoyl-CoA hydratase / 3-hydroxybutyryl-CoA epimerase: fadJ; 3-hydroxyacyl-CoA dehydrogenase / enoyl-CoA hydratase / 3-hydroxybutyryl-CoA epimerase / enoyl-CoA isomerase: fadB.
3-Methylcrotonyl-CoA <=> 3-Hydroxyisovaleryl-CoA. 3-Hydroxyisovaleryl-CoA <=> 3-Methylcrotonyl-CoA + H2O (R04137, EC 4.2.1.17). Catalysed by enoyl-CoA hydratase: LY180_07285; 3-hydroxyacyl-CoA dehydrogenase / enoyl-CoA hydratase / 3-hydroxybutyryl-CoA epimerase: fadJ; 3-hydroxyacyl-CoA dehydrogenase / enoyl-CoA hydratase / 3-hydroxybutyryl-CoA epimerase / enoyl-CoA isomerase: fadB.
L-Valine <=> 3-Methyl-2-oxobutanoic acid. L-Valine + 2-Oxoglutarate <=> 3-Methyl-2-oxobutanoic acid + L-Glutamate (R01214, EC 2.6.1.42). Catalysed by branched-chain amino acid aminotransferase: LY180_19525.
L-Isoleucine <=> (S)-3-Methyl-2-oxopentanoic acid. L-Isoleucine + 2-Oxoglutarate <=> (S)-3-Methyl-2-oxopentanoic acid + L-Glutamate (R02199, EC 2.6.1.42). Catalysed by branched-chain amino acid aminotransferase: LY180_19525.
L-3-Aminoisobutanoate <=> (S)-Methylmalonate semialdehyde. L-3-Aminoisobutanoate + 2-Oxoglutarate <=> (S)-Methylmalonate semialdehyde + L-Glutamate (R04188, EC 2.6.1.22). Catalysed by 4-aminobutyrate aminotransferase / (S)-3-amino-2-methylpropionate transaminase / 5-aminovalerate transaminase: LY180_13485.
